Pathway: Glycine, serine and threonine metabolism - Lactobacillus johnsonii FI9785
KEGG pathway ljf00260
Organism: Lactobacillus johnsonii FI9785 (Prokaryotes > Bacteria > Bacilli > Lactobacillus)
Derived from the reference map by orthology, which does not show that the pathway is active here.
Class: Metabolism > Amino acid metabolism

Serine is derived from 3-phospho-D-glycerate, an intermediate of glycolysis, and glycine is derived from serine. Threonine is an essential amino acid, which animals cannot synthesize. In bacteria and plants, threonine is derived from aspartate.

## Reactions
L-Aspartate => 4-Phospho-L-aspartate. ATP + L-Aspartate <=> ADP + 4-Phospho-L-aspartate (R00480, EC 2.7.2.4). Catalysed by aspartate kinase: thrA (FI9785_1065).
4-Phospho-L-aspartate => L-Aspartate 4-semialdehyde. L-Aspartate 4-semialdehyde + Orthophosphate + NADP+ <=> 4-Phospho-L-aspartate + NADPH + H+ (R02291, EC 1.2.1.11). Catalysed by aspartate-semialdehyde dehydrogenase: asd (FI9785_1058).
Glycine <=> L-Serine. 5,10-Methylenetetrahydrofolate + Glycine + H2O <=> Tetrahydrofolate + L-Serine (R00945, EC 2.1.2.1). Catalysed by glycine hydroxymethyltransferase: glyA (FI9785_326).
L-Serine => Pyruvate. L-Serine <=> Pyruvate + Ammonia (R00220, EC 4.3.1.17). Catalysed by L-serine dehydratase: sdhB (FI9785_881), sdhA (FI9785_882).
D-Glycerate => 2-Phospho-D-glycerate. D-Glycerate + ATP <=> 2-Phospho-D-glycerate + ADP (R08572, EC 2.7.1.165). Catalysed by glycerate 2-kinase: glxK (FI9785_935).
2-Phospho-D-glycerate <=> 3-Phospho-D-glycerate (R01518, EC 5.4.2.11). Catalysed by 2,3-bisphosphoglycerate-dependent phosphoglycerate mutase: gpm (FI9785_233), gpm1 (FI9785_407), pgam (FI9785_963).
